Methylglyoxal Metabolism in an organism or community that the file does not name
Subsystem of SRR9205974.asm1 (Gibbons-Lab/2021_microbiome_course_data), a genome-scale metabolic model of an organism or community that the file does not name. It holds 7 reactions and 11 genes.
The model file names no subsystems; reactions are grouped by the subsystem or pathway that their identifiers have in BiGG, VMH, KEGG or MetaCyc, so a group may be only a fragment of its pathway.

1. Aminoacetone:oxygen oxidoreductase(deaminating)(flavin-containing) (AACTOOR), EC 1.4.3.21, 1.4.3.4, 1.4.3.6
   Aminoacetone + H2O + O2 -> Hydrogen peroxide + Methylglyoxal + Ammonium  (cytosol)

2. Aldose reductase (methylglyoxal) (ALR2), EC 1.1.1.-
   H+ + Methylglyoxal + Nicotinamide adenine dinucleotide phosphate - reduced -> Acetol cytosol + Nicotinamide adenine dinucleotide phosphate  (cytosol)
   Genes: k141_1010_93 or k141_1258_161 or k141_1330_60 or k141_1330_90 or k141_1448_59 or k141_1778_60 or k141_575_4

3. D-Lactaldehyde:NAD+ 1-oxidoreductase (LALDO2x), EC 1.1.1.78, 1.1.1.79
   H+ + Methylglyoxal + Nicotinamide adenine dinucleotide - reduced -> D-Lactaldehyde + Nicotinamide adenine dinucleotide  (cytosol)
   Genes: k141_1448_59

4. Lacaldehyde reductase (R-propane-1,2-diol forming) (LCARR), EC 1.1.1.77
   H+ + D-Lactaldehyde + Nicotinamide adenine dinucleotide - reduced <-> (R)-Propane-1,2-diol + Nicotinamide adenine dinucleotide  (cytosol)
   Genes: k141_1448_59 or k141_1982_419

5. Lactoylglutathione lyase (LGTHL), EC 4.4.1.5
   Reduced glutathione + Methylglyoxal -> (R)-S-Lactoylglutathione  (cytosol)
   Genes: k141_1943_157

6. Hydroxyacylglutathione hydrolase (GLYOX), EC 3.1.2.6
   H2O + (R)-S-Lactoylglutathione -> Reduced glutathione + H+ + D-Lactate  (cytosol)
   Genes: k141_1977_271

7. Methylglyoxal synthase (MGSA), EC 4.2.3.3
   Dihydroxyacetone phosphate -> Methylglyoxal + Phosphate  (cytosol)
   Genes: k141_1555_174 (can also be spontaneous)